Starch and sucrose metabolism in Escherichia coli KTE80
Subsystem of AGORA2 Escherichia coli KTE80, a genome-scale metabolic model of Escherichia coli KTE80, version 2.01. It holds 24 reactions and 32 genes.

1. 1,4-beta-D-Glucan glucohydrolase, EC 3.2.1.21
   cellobiose + Water => 2 D-glucose  (cytosol)
   Genes: WP_000871518.1

2. beta-glucosidase (methyl-alpha-D-glucoside), EC 3.2.1.21
   Water + alpha-Methyl-D-glucoside <=> D-glucose + methanol  (cytosol)
   Genes: WP_000871518.1

3. beta-glucosidase, EC 3.2.1.21
   Water + beta-Methylglucoside <=> D-glucose + methanol  (cytosol)
   Genes: WP_000871518.1

4. Sucrose:sucrose 1F-beta-D-fructosyltransferase
   2 Sucrose <=> 1F-beta-D-Fructosylsucrose + D-glucose  (cytosol)
   Genes: A1UW_RS02010 or WP_001305916.1

5. beta-glucoside kinase, cellobiose kinase
   ATP + cellobiose => 6-Phospho-beta-D-glucosyl-(1,4)-D-glucose + ADP + proton  (cytosol)
   Genes: A1UW_RS01240 or WP_001116587.1

6. glycogen synthase (ADPGlc), EC 2.4.1.21
   ADP alpha-D-glucoside(2-) => ADP + Glycogen + proton  (cytosol)
   Genes: A1UW_RS12820

7. glycogen phosphorylase
   Glycogen + hydrogenphosphate => D-Glucose 1-phosphate  (cytosol)
   Genes: (WP_000081886.1 or A1UW_RS12905) or (WP_000993442.1 or A1UW_RS12825)

8. 3 phospho D glyceroyl phosphate alpha D glucose 1 phosphate 6 phosphotransferase
   3-Phospho-D-glyceroyl phosphate + D-Glucose 1-phosphate <=> 3-Phospho-D-glycerate + Alpha-D-Glucose 1,6-bisphosphate  (cytosol)
   Genes: A1UW_RS09950

9. Maltodextrin phosphorylase (maltopentaose), EC 2.4.1.1
   maltopentaose + hydrogenphosphate <=> D-Glucose 1-phosphate + Maltotetraose  (cytosol)
   Genes: WP_000081886.1 or A1UW_RS12905

10. Maltodextrin phosphorylase (maltohexaose), EC 2.4.1.1
   Maltohexaose + hydrogenphosphate <=> D-Glucose 1-phosphate + maltopentaose  (cytosol)
   Genes: WP_000081886.1 or A1UW_RS12905

11. Maltodextrin phosphorylase (maltoheptaose), EC 2.4.1.1
   maltoheptaose + hydrogenphosphate <=> D-Glucose 1-phosphate + Maltohexaose  (cytosol)
   Genes: A1UW_RS12905 or WP_000081886.1

12. Amylomaltase (maltohexaose), EC 2.4.1.25
   Maltose + Maltohexaose => D-glucose + maltoheptaose  (cytosol)
   Genes: A1UW_RS12910

13. Amylomaltase (maltopentaose), EC 2.4.1.25
   Maltose + maltopentaose => D-glucose + Maltohexaose  (cytosol)
   Genes: A1UW_RS12910

14. Amylomaltase (maltotetraose), EC 2.4.1.25
   Maltose + Maltotetraose => D-glucose + maltopentaose  (cytosol)
   Genes: A1UW_RS12910

15. maltose-6-phosphate hydrolase, EC 3.2.1.122
   Water + Maltose 6-phosphate => D-Glucose 6-phosphate + D-glucose  (cytosol)
   Genes: A1UW_RS11080

16. alpha,alpha-trehalose-phosphate synthase (UDP-forming), EC 2.4.1.15
   D-Glucose 6-phosphate + UDPglucose => proton + alpha,alpha-Trehalose 6-phosphate + UDP  (cytosol)
   Genes: A1UW_RS20970

17. trehalose-6-phosphate hydrolase, EC 3.2.1.93
   Water + alpha,alpha-Trehalose 6-phosphate => D-Glucose 6-phosphate + D-glucose  (cytosol)
   Genes: A1UW_RS07825

18. trehalose-phosphatase, EC 3.1.3.12
   Water + alpha,alpha-Trehalose 6-phosphate => hydrogenphosphate + Trehalose  (cytosol)
   Genes: A1UW_RS20965

19. maltose trehalose isomerase, EC 5.4.99.16
   Trehalose <=> Maltose  (cytosol)
   Genes: WP_001565080.1 or A1UW_RS15775

20. Amylomaltase (maltotriose), EC 2.4.1.25
   Maltose + maltotriose => D-glucose + Maltotetraose  (cytosol)
   Genes: A1UW_RS12910

21. Alpha-Glucosidase, EC 3.2.1.20
   Water + Maltose => 2 D-glucose  (cytosol)
   Genes: (A1UW_RS02595 or WP_000695439.1 or WP_000380857.1 or WP_000854251.1) or A1UW_RS04895

22. maltose O-acetyltransferase, EC 2.3.1.79
   Acetyl-CoA + Maltose <=> Acetyl-maltose + Coenzyme A  (cytosol)
   Genes: WP_000102559.1 or A1UW_RS04610

23. Alpha, Alpha-Trehalase, EC 3.2.1.28
   Water + Trehalose => 2 D-glucose  (cytosol)
   Genes: (WP_000841738.1 or A1UW_RS00525 or WP_000934216.1) or A1UW_RS12210 or (WP_000945937.1 or A1UW_RS22370)

24. UDPglucose Pyrophosphohydrolase, EC 3.6.1.45, 3.6.1.8, 3.6.1.9
   Water + UDPglucose => D-Glucose 1-phosphate + 2 proton + UMP  (cytosol)
   Genes: A1UW_RS04505

Genes: A1UW_RS12910, WP_000871518.1, A1UW_RS01240, WP_001116587.1, A1UW_RS09950, WP_000081886.1, A1UW_RS12905, WP_000993442.1, A1UW_RS12825, A1UW_RS12820, A1UW_RS02595, WP_000695439.1, WP_000380857.1, WP_000854251.1, A1UW_RS04895, A1UW_RS11080, WP_000102559.1, A1UW_RS04610, WP_001565080.1, A1UW_RS15775, A1UW_RS02010, WP_001305916.1, A1UW_RS07825, A1UW_RS20965, A1UW_RS20970, WP_000841738.1, A1UW_RS00525, WP_000934216.1, A1UW_RS12210, WP_000945937.1, A1UW_RS22370, A1UW_RS04505